Lactobacillus plantarum strain BDGP2 (Tjmoutinho/Lactobacillus): genome-scale metabolic model of Lactiplantibacillus plantarum
File 1590.549.xml in the GitHub repository Tjmoutinho/Lactobacillus.

The model has 1127 reactions, 1168 metabolites and 681 genes. Metabolites by compartment: cytosol 1068, extracellular 100.
The model file names no subsystems; reactions are grouped by the subsystem or pathway that their identifiers have in BiGG, VMH, KEGG or MetaCyc, so a group may be only a fragment of its pathway.

Subsystems (reactions, genes):
- Reactions with no subsystem: 287, 252
- Transport: 108, 117
- Exchange and demand reactions: 101, 0
- Purine metabolism: 46, 40
- Pyrimidine metabolism: 43, 41
- Glycolysis / Gluconeogenesis: 22, 41
- Arginine and proline metabolism: 21, 18
- Glycine, serine and threonine metabolism: 21, 31
- Cysteine and methionine metabolism: 18, 19
- Fatty acid biosynthesis: 18, 5
- Porphyrin and chlorophyll metabolism: 18, 5
- Galactose metabolism: 16, 21
- Amino sugar and nucleotide sugar metabolism: 16, 20
- Phenylalanine, tyrosine and tryptophan biosynthesis: 16, 16
- Histidine metabolism: 15, 15
- Pentose phosphate pathway: 15, 20
- Alanine, aspartate and glutamate metabolism: 14, 19
- Pentose and glucuronate interconversions: 13, 18
- Pantothenate and CoA biosynthesis: 11, 7
- One carbon pool by folate: 11, 7
- Folate biosynthesis: 10, 8
- Starch and sucrose metabolism: 10, 16
- Glycerophospholipid metabolism: 10, 11
- Terpenoid backbone biosynthesis: 9, 13
- Pyruvate metabolism: 9, 20
- Fructose and mannose metabolism: 9, 11
- Propanoate metabolism: 8, 14
- Riboflavin metabolism: 8, 6
- Thiamine metabolism: 8, 7
- Nicotinate and nicotinamide metabolism: 8, 9
- Peptidoglycan biosynthesis: 7, 5
- Lysine biosynthesis: 7, 4
- Vitamin B6 metabolism: 7, 4
- Glyoxylate and dicarboxylate metabolism: 7, 7
- Naphthalene degradation: 7, 6
- Ubiquinone and other terpenoid-quinone biosynthesis: 7, 8
- Primary bile acid biosynthesis: 6, 6
- Anthocyanin biosynthesis: 6, 1
- Glutathione metabolism: 5, 5
- Sphingolipid metabolism: 5, 4
- beta-Alanine metabolism: 4, 4
- Streptomycin biosynthesis: 4, 5
- Atrazine degradation: 4, 3
- Geraniol degradation: 4, 2
- Steroid biosynthesis: 4, 1
- Retinol metabolism: 4, 6
- Carbon fixation in photosynthetic organisms: 4, 6
- Glycerolipid metabolism: 4, 9
- Methane metabolism: 3, 7
- Phenylalanine metabolism: 3, 4
- Phosphonate and phosphinate metabolism: 3, 3
- Taurine and hypotaurine metabolism: 3, 6
- Lysine degradation: 3, 2
- Aminobenzoate degradation: 3, 2
- Valine, leucine and isoleucine degradation: 3, 1
- Butanoate metabolism: 3, 2
- superpathway of chorismate metabolism: 3, 2
- Drug metabolism - cytochrome P450: 3, 5
- Tryptophan metabolism: 3, 2
- D-Glutamine and D-glutamate metabolism: 3, 3
- Limonene and pinene degradation: 2, 1
- Ascorbate and aldarate metabolism: 2, 2
- Inositol phosphate metabolism: 2, 1
- Arachidonic acid metabolism: 2, 1
- Ether lipid metabolism: 2, 1
- Polycyclic aromatic hydrocarbon degradation: 2, 1
- Chloroalkane and chloroalkene degradation: 2, 5
- Fatty Acid Degradation: 2, 5
- D-Alanine metabolism: 2, 2
- Carotenoid biosynthesis: 2, 2
- Glycosphingolipid biosynthesis - ganglio series: 2, 2
- Benzoate degradation: 2, 2
- Zeatin biosynthesis: 2, 1
- Drug metabolism - other enzymes: 2, 2
- Tyrosine metabolism: 2, 10
- Biosynthesis of siderophore group nonribosomal peptides: 1, 1
- S-adenosyl-L-methionine cycle I: 1, 2
- superpathway of purines degradation in plants: 1, 1
- homospermidine biosynthesis: 1, 1
- (aminomethyl)phosphonate degradation: 1, 1
- Tropane, piperidine and pyridine alkaloid biosynthesis: 1, 1
- 2-deoxy-D-glucose 6-phosphate degradation: 1, 1
- pyruvate fermentation to opines: 1, 1
- L-proline biosynthesis II (from arginine): 1, 4
- poly(ribitol phosphate) wall teichoic acid biosynthesis I (B. subtilis): 1, 1
- fructan biosynthesis: 1, 2
- glycerol degradation I: 1, 5
- citrate lyase activation: 1, 1
- Clavulanic acid biosynthesis: 1, 2
- Synthesis and degradation of ketone bodies: 1, 1
- Lipoic acid metabolism: 1, 2
- succinoglycan biosynthesis: 1, 2
- Flavone and flavonol biosynthesis: 1, 2
- rubber biosynthesis: 1, 1
- Nitrogen metabolism: 1, 1
- sophoraflavanone G biosynthesis: 1, 1
- galactitol degradation: 1, 1
- glycerol degradation V: 1, 4
- heterolactic fermentation: 1, 2
- ATP biosynthesis: 1, 4
- Citrate cycle (TCA cycle): 1, 1
- Lipopolysaccharide biosynthesis: 1, 1
- superpathway of methylglyoxal degradation: 1, 2
- aerobic respiration I (cytochrome c): 1, 1
- dibenzothiophene desulfurization: 1, 3
- lactose degradation II: 1, 1
- Cyanoamino acid metabolism: 1, 1
- ophiobolin F biosynthesis: 1, 3
- Metabolism of xenobiotics by cytochrome P450: 1, 5
- L-methionine salvage from L-homocysteine: 1, 1
- L-lysine biosynthesis V: 1, 1
- Sesquiterpenoid and triterpenoid biosynthesis: 1, 1
- Styrene degradation: 1, 1
- C5-Branched dibasic acid metabolism: 1, 1
- sedoheptulose bisphosphate bypass: 1, 3
- pentose phosphate pathway (oxidative branch) I: 1, 1
- superpathway of pentose and pentitol degradation: 1, 1
- enterobacterial common antigen biosynthesis: 1, 0
- L-leucine degradation I: 1, 0
- superpathway of ergosterol biosynthesis I: 1, 0
- L-isoleucine degradation I: 1, 0

Biomass reaction GramPositiveBiomass auto biomass: 41.2914 ATP + 0.00793966 NAD + 0.00793966 NADP + 0.00793966 CoA + 0.00793966 FAD + 0.00793966 Pyridoxal phosphate + 0.00793966 S-Adenosyl-L-methionine + 0.261005 L-Glutamate + 0.00793966 Heme + 0.00793966 Mn2+ + 0.409331 Glycine + 0.00793966 Zn2+ + 0.267561 L-Alanine + 0.0424026 GTP + 0.323695 L-Lysine + 0.148326 L-Aspartate + 0.00793966 GSH + 0.00793966 Sulfate + 0.193398 L-Arginine + 0.0261242 CTP + 0.261005 L-Glutamine + 0.216753 L-Serine + 0.00793966 TPP + 0.00793966 Cu2+ + 0.113498 L-Methionine + 0.0282247 UTP + 0.00793966 Ca2+ + 0.0544956 L-Tryptophan + 0.176189 L-Phenylalanine + 41.257 H+ + 0.11104 L-Tyrosine + 0.056954 L-Cysteine + 0.00793966 Tetrahydrofolate + 0.00793966 Cl- + 0.34746 L-Leucine + 0.0149962 dATP + 0.00793966 Putrescine + 0.0819482 L-Histidine + 0.161028 L-Proline + 0.148326 L-Asparagine + 0.00793966 Co2+ + 0.307716 L-Valine + 0.186842 L-Threonine + 0.00793966 Calomide + 0.00793966 10-Formyltetrahydrofolate + 0.00793966 K+ + 0.00793966 Riboflavin + 0.0118787 dGTP + 0.00793966 Mg + 0.00793966 Spermidine + 0.270429 L-Isoleucine + 0.00793966 5-Methyltetrahydrofolate + 0.0118787 dCTP + 0.0149962 TTP + 0.00793966 Siroheme + 0.00180606 Bactoprenyl diphosphate + 0.00793966 Fe2+ + 0.00793966 fe3 + 0.00180606 tcam + 0.00793966 ACP + 0.00793966 2-Demethylmenaquinone 8 + 0.00793966 Menaquinone 8 + 0.00858713 phosphatidylethanolamine dioctadecanoyl + 0.00858713 Phosphatidylglycerol dioctadecanoyl + 0.00793966 Ubiquinone-8 + 0.00180606 Peptidoglycan polymer (n subunits) + 0.00180606 glycerol teichoic acid (n=45), linked, unsubstituted + 0.00180606 glycerol teichoic acid (n=45), linked, D-ala substituted + 0.00180606 glycerol teichoic acid (n=45), linked, glucose substituted + 0.00858713 Diisoheptadecanoylphosphatidylethanolamine + 0.00858713 Dianteisoheptadecanoylphosphatidylethanolamine + 0.00858713 Diisoheptadecanoylphosphatidylglycerol + 0.00858713 Dianteisoheptadecanoylphosphatidylglycerol + 0.00180606 Stearoyllipoteichoic acid (n=24), linked, unsubstituted + 0.00180606 Isoheptadecanoyllipoteichoic acid (n=24), linked, unsubstituted + 0.00180606 Anteisoheptadecanoyllipoteichoic acid (n=24), linked, unsubstituted + 0.00180606 Stearoyllipoteichoic acid (n=24), linked, glucose substituted + 0.00180606 Isoheptadecanoyllipoteichoic acid (n=24), linked, glucose substituted + 0.00180606 Anteisoheptadecanoyllipoteichoic acid (n=24), linked, glucose substituted + 0.00180606 Stearoyllipoteichoic acid (n=24), linked, N-acetyl-D-glucosamine + 0.00180606 Isoheptadecanoyllipoteichoic acid (n=24), linked, N-acetyl-D-glucosamine + 0.00180606 Anteisoheptadecanoyllipoteichoic acid (n=24), linked, N-acetyl-D-glucosamine + 0.00180606 Stearoyllipoteichoic acid (n=24), linked, D-alanine substituted + 0.00180606 Isoheptadecanoyllipoteichoic acid (n=24), linked, D-alanine substituted + 0.00180606 Anteisoheptadecanoyllipoteichoic acid (n=24), linked, D-alanine substituted + 0.00858713 Stearoylcardiolipin (B. subtilis) + 0.00858713 Isoheptadecanoylcardiolipin (B. subtilis) + 0.00858713 Anteisoheptadecanoylcardiolipin (B. subtilis) + Protein biosynthesis + DNA replication + RNA transcription => 45.354 H2O + 41.257 ADP + 41.2491 Phosphate + 0.184896 PPi + 0.00793966 Dimethylbenzimidazole + 0.00793966 Cobinamide + Biomass + 0.00793966 apo-ACP + 0.00722423 Peptidoglycan polymer (n-1 subunits)